One subsystem of 44275.5 (emmamglass/PATHGENN), a genome-scale metabolic model of Leptospira interrogans serovar Copenhageni: 3 reactions and 6 genes.
The model file names no subsystems; reactions are grouped by the subsystem or pathway that their identifiers have in BiGG, VMH, KEGG or MetaCyc, so a group may be only a fragment of its pathway.
The model names genes by KEGG entries, such as hyj:FHG12_12845. These are probably homologs, not this organism's own genes.

reaction | equation | compartment | EC | gene rule | PMID
S-Adenosyl-L-Methionine:Caffeoyl-Coa 3-O-Methyltransferase | 5-Hydroxyferuloyl-CoA + S-Adenosyl-L-methionine ⇌ Sinapoyl-CoA + S-Adenosyl-homocysteine + H+ | cytosol | 2.1.1.104 | hyj:FHG12_12845 or npu:Npun_R3683 or fsy:FsymDg_0641 or frx:F7310_09940 | -
phenylacrylic acid decarboxylase | 4-Coumarate + H+ → 4-Vinylphenol + CO2 | cytosol | 4.1.1.- | lil:LA_2335 or din:Selin_2041 | -
rxn02415 | Caffeate + H+ → 3,4-Dihydroxystyrene + CO2 | cytosol | 4.1.1.- | lil:LA_2335 or din:Selin_2041 | -

Genes: hyj:FHG12_12845, npu:Npun_R3683, fsy:FsymDg_0641, frx:F7310_09940, lil:LA_2335, din:Selin_2041

Subsystem: Phenylpropanoid biosynthesis